ecoli (jotech/gapseq): lipid IVA biosynthesis (P. gingivalis)
Organism: an organism or community that the file does not name
6 reactions and 6 genes.

1. (R)-3-Hydroxytetradecanoly-[acyl-carrier-protein]:UDP-N-acetyl-glucosamine 3-O-(3-hydroxytetradecanoyl)transferase (rxn06729_c0), EC 2.3.1.129
   UDP-N-acetylglucosamine + HMA -> UDP-3-O-(beta-hydroxymyristoyl)-N-acetylglucosamine + ACP  (cytosol)
   Genes: NP_414723.1

2. UDP-3-O-[(3R)-3-hydroxymyristoyl]-N-acetylglucosamine amidohydrolase (rxn03146_c0), EC 3.5.1.108
   H2O + UDP-3-O-(beta-hydroxymyristoyl)-N-acetylglucosamine <-> Acetate + UDP-3-O-(beta-hydroxymyristoyl)-D-glucosamine  (cytosol)
   Genes: NP_414638.1

3. (3R)-3-hydroxymyristoyl-[acyl-carrier protein]:UDP-3-O-[(3R)-3-hydroxymyristoyl]-alpha-D-glucosamine N-acetyltransferase (rxn06723_c0), EC 2.3.1.191
   UDP-3-O-(beta-hydroxymyristoyl)-D-glucosamine + HMA -> H+ + UDP-2,3-bis(3-hydroxytetradecanoyl)glucosamine + ACP  (cytosol)
   Genes: NP_414721.1

4. UDP-2,3-bis[(3R)-3-hydroxymyristoyl]-alpha-D-glucosamine 2,3-bis[(3R)-3-hydroxymyristoyl]-beta-D-glucosaminyl 1-phosphate phosphohydrolase (rxn03130_c0), EC 3.6.1.54
   H2O + UDP-2,3-bis(3-hydroxytetradecanoyl)glucosamine -> 2 H+ + UMP + Lipid X  (cytosol)
   Genes: NP_415057.1

5. UDP-2,3-bis(3-hydroxytetradecanoyl)glucosamine:2,3-bis-(3-hydroxytetradecanoyl)-alpha-D-glucosaminyl-1-phosphate 2,3-bis(3-hydroxytetradecanoyl)-glucosaminyltransferase (rxn03159_c0), EC 2.4.1.182
   UDP-2,3-bis(3-hydroxytetradecanoyl)glucosamine + Lipid X <-> UDP + Lipid A disaccharide  (cytosol)
   Genes: NP_414724.1

6. ATP:2,3,2',3'-tetrakis(3-hydroxytetradecanoyl)-D-glucosaminyl-beta-D-1,6-glucosaminyl-alpha-phosphate 4-O'-phosphotransferase (rxn03181_c0), EC 2.7.1.130
   ATP + Lipid A disaccharide -> H+ + ADP + Lipid IV(A)  (cytosol)
   Genes: NP_415435.1

Genes: NP_415057.1, NP_414638.1, NP_414724.1, NP_415435.1, NP_414721.1, NP_414723.1